ZS_bin_16_pep (JianfengLiu1/Biohydrogen_GEMs_iMeta): Histidine metabolism
Organism: an organism or community that the file does not name
12 reactions and 10 genes.
The model file names no subsystems; reactions are grouped by the subsystem or pathway that their identifiers have in BiGG, VMH, KEGG or MetaCyc, so a group may be only a fragment of its pathway.

reaction | equation | compartment | EC | gene rule | PMID
ASLP | L-Aspartate + CO2 + Ammonium <-> N-Carbamoyl-L-aspartate + H2O + 2 H+ | cytosol | - | - | -
PRPPS: Phosphoribosylpyrophosphate synthetase | ATP + Alpha-D-Ribose 5-phosphate <-> AMP + H+ + 5-Phospho-alpha-D-ribose 1-diphosphate | cytosol | 2.7.6.1 | ZS_bin_16_GM000170 | -
ATPPRT: ATP phosphoribosyltransferase | ATP + 5-Phospho-alpha-D-ribose 1-diphosphate -> Diphosphate + 1-(5-Phosphoribosyl)-ATP | cytosol | 2.4.2.17 | ZS_bin_16_GM000912 | -
PRATPP: Phosphoribosyl-ATP pyrophosphatase | H2O + 1-(5-Phosphoribosyl)-ATP -> H+ + Diphosphate + 1-(5-Phosphoribosyl)-AMP | cytosol | 3.6.1.31 | ZS_bin_16_GM000910 or ZS_bin_16_GM000913 | -
PRAMPC: Phosphoribosyl-AMP cyclohydrolase | H2O + 1-(5-Phosphoribosyl)-AMP -> 1-(5-Phosphoribosyl)-5-[(5-phosphoribosylamino)methylideneamino]imidazole-4-carboxamide | cytosol | 3.5.4.19 | ZS_bin_16_GM000910 | -
PRMICI: 1-(5-phosphoribosyl)-5-[(5-phosphoribosylamino)methylideneamino)imidazole-4-carboxamide isomerase | 1-(5-Phosphoribosyl)-5-[(5-phosphoribosylamino)methylideneamino]imidazole-4-carboxamide <-> 5-[(5-phospho-1-deoxyribulos-1-ylamino)methylideneamino]-1-(5-phosphoribosyl)imidazole-4-carboxamide | cytosol | 5.3.1.16 | ZS_bin_16_GM000696 | -
IG3PS: Imidazole-glycerol-3-phosphate synthase | L-Glutamine + 5-[(5-phospho-1-deoxyribulos-1-ylamino)methylideneamino]-1-(5-phosphoribosyl)imidazole-4-carboxamide -> 5-Amino-1-(5-Phospho-D-ribosyl)imidazole-4-carboxamide + D-erythro-1-(Imidazol-4-yl)glycerol 3-phosphate + L-Glutamate + H+ | cytosol | 2.4.2.-, 4.1.3.- | ZS_bin_16_GM000695 and ZS_bin_16_GM000911 | -
IGPDH: Imidazoleglycerol-phosphate dehydratase | D-erythro-1-(Imidazol-4-yl)glycerol 3-phosphate -> H2O + 3-(Imidazol-4-yl)-2-oxopropyl phosphate | cytosol | 4.2.1.19 | ZS_bin_16_GM000694 | -
HSTPT: Histidinol-phosphate transaminase | L-Glutamate + 3-(Imidazol-4-yl)-2-oxopropyl phosphate -> 2-Oxoglutarate + L-Histidinol phosphate | cytosol | 2.6.1.9 | ZS_bin_16_GM000693 | -
HISTP: Histidinol-phosphatase | H2O + L-Histidinol phosphate -> L-Histidinol + Phosphate | cytosol | 3.1.3.15 | ZS_bin_16_GM000694 | -
HISTD: Histidinol dehydrogenase | H2O + L-Histidinol + 2 NAD+ -> 3 H+ + L-Histidine + 2 NADH | cytosol | 1.1.1.23 | ZS_bin_16_GM000289 | -
NFORGLUAH: N-Formyl-L-glutamate amidohydrolase | N-Formyl-L-glutamate + H2O -> Formate + L-Glutamate + H+ | cytosol | 3.5.1.68 | - | -